Psychrobacter_sp__A36_bc80__testmultiplegenomes_RAST_fbamodel_SEED_model (TheMEMOLab/SalmonMicrobialGenomeAtlas_SMGA): D-Glutamine and D-glutamate metabolism
Organism: Psychrobacter sp.
3 reactions and 4 genes.
The model file names no subsystems; reactions are grouped by the subsystem or pathway that their identifiers have in BiGG, VMH, KEGG or MetaCyc, so a group may be only a fragment of its pathway.

- ATP + L-Alanine + UDP-MurNAc → ADP + Phosphate + H+ + UDP-N-acetylmuramoyl-L-alanine in the cytosol_0. UDP-N-acetylmuramate:L-alanine ligase (ADP-forming) (EC 6.3.2.8), encoded by Psychrobacter_sp._A36_bc80__testmultiplegenomes.RAST.CDS.1493 or Psychrobacter_sp._A36_bc80__testmultiplegenomes.RAST.CDS.1492.
- ATP + D-Glutamate + UDP-N-acetylmuramoyl-L-alanine → ADP + Phosphate + H+ + UDP-N-acetylmuramoyl-L-alanyl-D-glutamate in the cytosol_0. UDP-N-acetylmuramoyl-L-alanine:D-glutamate ligase(ADP-forming) (EC 6.3.2.9), encoded by Psychrobacter_sp._A36_bc80__testmultiplegenomes.RAST.CDS.991.
- L-Glutamate ⇌ D-Glutamate in the cytosol_0. glutamate racemase (EC 5.1.1.3), encoded by Psychrobacter_sp._A36_bc80__testmultiplegenomes.RAST.CDS.1184.

Genes: Psychrobacter_sp._A36_bc80__testmultiplegenomes.RAST.CDS.1493, Psychrobacter_sp._A36_bc80__testmultiplegenomes.RAST.CDS.1492, Psychrobacter_sp._A36_bc80__testmultiplegenomes.RAST.CDS.991, Psychrobacter_sp._A36_bc80__testmultiplegenomes.RAST.CDS.1184